Ascorbate and aldarate metabolism in Parabacteroides goldsteinii
Subsystem of Parabacteroides_goldsteinii_strain_BFG_241 (FreilichLab/Supplementary_methanogenesis), a genome-scale metabolic model of Parabacteroides goldsteinii. It holds 4 reactions and 6 genes.
The model file names no subsystems; reactions are grouped by the subsystem or pathway that their identifiers have in BiGG, VMH, KEGG or MetaCyc, so a group may be only a fragment of its pathway.

reaction | equation | compartment | EC | gene rule | PMID
rxn01633_c0: 2-Dehydro-3-deoxy-L-arabinonate hydro-lyase | 2-Dehydro-3-deoxy-L-pentonate => H2O + 2,5-Dioxopentanoate | cytosol_0 | 4.2.1.141, 4.2.1.43 | fig_6666666_927559_peg_2088 | -
rxn00643: Reaction Added from: gene association: original name:GDP-mannose 3,5-epimerase added from:Bacteroides_SEED_model | GDP-mannose <=> GDP-L-galactose | cytosol_0 | 5.1.3.18 | - | -
rxn07493_c0: rxn07493 | GDP-L-galactose + Phosphate + H+ <=> L-Galactose 1-phosphate + GDP | cytosol_0 | 2.7.7.-, 2.7.7.69 | fig_6666666_927559_peg_3209 | -
rxn03887_c0: galactarate hydro lyase 5 dehydro 4 deoxy D glucarate forming | D-Mucic acid => 5-Dehydro-4-deoxy-D-glucarate + H2O | cytosol_0 | 4.2.1.42 | fig_6666666_927559_peg_1812 or fig_6666666_927559_peg_965 or fig_6666666_927559_peg_1166 or fig_6666666_927559_peg_1518 | -